AGORA2 Lactobacillus oris F0423: Lysine metabolism
Organism: Lactobacillus oris F0423
10 reactions and 9 genes.
Reactions are grouped by the subsystem they have in other AGORA2 strains.

1. 4-hydroxy-tetrahydrodipicolinate synthase (4HTHDS)
   L-Aspartate 4-semialdehyde + Pyruvate <-> 4-hydroxy-tetrahydrodipicolinate + Water + proton  (cytoplasm)
   Genes: 944562.4.545.peg

2. 4-hydroxy-tetrahydrodipicolinate reductase (4HTHDR)
   4-hydroxy-tetrahydrodipicolinate + proton + Nicotinamide adenine dinucleotide - reduced <-> Water + Nicotinamide adenine dinucleotide + 2,3,4,5-Tetrahydrodipicolinate  (cytoplasm)
   Genes: 944562.4.546.peg

3. L,L-diaminopimelate aminotransferase (irreversible) (26DAPLLATi)
   L-glutamate + Water + proton + 2,3,4,5-Tetrahydrodipicolinate -> LL-2,6-Diaminoheptanedioate + 2-Oxoglutarate  (cytoplasm)
   Genes: 944562.4.543.peg

4. diaminopimelate epimerase (DAPE), EC 5.1.1.7
   LL-2,6-Diaminoheptanedioate <-> meso-2,6-Diaminoheptanedioate  (cytoplasm)
   Genes: g.28499.CDS.524

5. diaminopimelate decarboxylase (DAPDC), EC 4.1.1.20
   meso-2,6-Diaminoheptanedioate + proton -> Carbon dioxide + L-lysine  (cytoplasm)
   Genes: 944562.4.1883_21.peg or 944562.4.2015_21.peg

6. Acetyl-L,L-diaminopimelate aminotransferase (ACEDIPIT), EC 2.6.1.-
   2-Oxoglutarate + N6-Acetyl-LL-2,6-diaminoheptanedioate <-> N Acetyl L 2 amino 6 oxopimelate + L-glutamate  (cytoplasm)
   Genes: 944562.4.544.peg

7. Dihydrodipicolinate reductase (NADPH), reversible (DHDPRyr), EC 1.3.1.26
   2,3-Dihydrodipicolinate + proton + Nicotinamide adenine dinucleotide phosphate - reduced <-> Nicotinamide adenine dinucleotide phosphate + 2,3,4,5-Tetrahydrodipicolinate  (cytoplasm)

8. Lysine biosynthesis AAA pathway 2/AcetylCoA to Lysine (ACCOALYS2)
   N2-Acetyl-L-aminoadipyl-delta-phosphate + Nicotinamide adenine dinucleotide phosphate - reduced -> N2-Acetyl-L-aminoadipate semialdehyde + Nicotinamide adenine dinucleotide phosphate + hydrogenphosphate  (cytoplasm)
   Genes: g.28499.CDS.1475

9. N-acetyl-L,L-diaminopimelate deacetylase irreversible (DAPDAi)
   Water + N6-Acetyl-LL-2,6-diaminoheptanedioate -> LL-2,6-Diaminoheptanedioate + Acetate  (cytoplasm)
   Genes: 944562.4.540_17.peg

10. L-2-Amino-6-oxopimelate conversion to 2,3,4,5-Tetrahydrodipicolinate (spontaneous) (L2A6ODs)
   L-2-Amino-6-oxopimelate -> Water + proton + 2,3,4,5-Tetrahydrodipicolinate  (cytoplasm)